AGORA2 Lactobacillus plantarum ERR2221349: Purine synthesis
Organism: Lactobacillus plantarum ERR2221349
11 reactions and 13 genes.
Reactions are grouped by the subsystem they have in other AGORA2 strains.

1. adenylsuccinate lyase (ADSL1r), EC 4.3.2.2
   N6-(1,2-Dicarboxyethyl)-AMP <-> AMP + Fumarate  (cytoplasm)
   Genes: ERR2221349.contigs.RAST.CDS.342
   Rhea 16856; KEGG R01083; MetaNetX MNXR95493

2. adenylosuccinate lyase (ADSL2r), EC 4.3.2.2
   (S)-2-[5-Amino-1-(5-phospho-D-ribosyl)imidazole-4-carboxamido]succinate <-> 5-Amino-1-(5-Phospho-D-ribosyl)imidazole-4-carboxamide + Fumarate  (cytoplasm)
   Genes: ERR2221349.contigs.RAST.CDS.342
   MetaNetX MNXR95494

3. Phosphoribosylaminoimidazolecarboxamide Formyltransferase (AICART), EC 2.1.2.3
   10-Formyltetrahydrofolate + 5-Amino-1-(5-Phospho-D-ribosyl)imidazole-4-carboxamide <-> 5-Formamido-1-(5-phospho-D-ribosyl)imidazole-4-carboxamide + 5,6,7,8-Tetrahydrofolate  (cytoplasm)
   Genes: ERR2221349.contigs.RAST.CDS.1655 and ERR2221349.contigs.RAST.CDS.1655
   Rhea 22195; KEGG R04560; MetaNetX MNXR95639

4. IMP Cyclohydrolase (IMPC), EC 2.1.2.3, 3.5.4.10
   H2O + IMP <-> 5-Formamido-1-(5-phospho-D-ribosyl)imidazole-4-carboxamide  (cytoplasm)
   Genes: ERR2221349.contigs.RAST.CDS.1655 and ERR2221349.contigs.RAST.CDS.1655
   Rhea 18448; KEGG R01127; MetaNetX MNXR100783

5. Glutamine Phosphoribosyldiphosphate Amidotransferase (GLUPRT), EC 2.4.2.14
   L-glutamine + H2O + 5-Phospho-alpha-D-ribose 1-diphosphate -> L-glutamate + Diphosphate + 5-Phospho-beta-D-ribosylamine  (cytoplasm)
   Genes: ERR2221349.contigs.RAST.CDS.1658
   Rhea 14908; KEGG R01072; MetaNetX MNXR100287

6. phosphoribosylglycinamide synthetase (PRAGS), EC 6.3.4.13
   ATP + Glycine + 5-Phospho-beta-D-ribosylamine -> ADP + N1-(5-Phospho-D-ribosyl)glycinamide + H+ + phosphate  (cytoplasm)
   Genes: ERR2221349.contigs.RAST.CDS.1654
   MetaNetX MNXR69784

7. phosphoribosylglycinamide formyltransferase, irreversible (GARFTi), EC 2.1.2.2
   10-Formyltetrahydrofolate + N1-(5-Phospho-D-ribosyl)glycinamide -> N2-Formyl-N1-(5-phospho-D-ribosyl)glycinamide + H+ + 5,6,7,8-Tetrahydrofolate  (cytoplasm)
   Genes: ERR2221349.contigs.RAST.CDS.1656
   MetaNetX MNXR2551

8. Phosphoribosylformylglycinamidine Synthase (PRFGS), EC 6.3.5.3
   ATP + N2-Formyl-N1-(5-phospho-D-ribosyl)glycinamide + L-glutamine + H2O -> ADP + 2-(Formamido)-N1-(5-phospho-D-ribosyl)acetamidine + L-glutamate + H+ + phosphate  (cytoplasm)
   Genes: ERR2221349.contigs.RAST.CDS.1661 and ERR2221349.contigs.RAST.CDS.1660 and ERR2221349.contigs.RAST.CDS.1659
   MetaNetX MNXR103165

9. phosphoribosylaminoimidazole synthase (PRAIS), EC 6.3.3.1
   ATP + 2-(Formamido)-N1-(5-phospho-D-ribosyl)acetamidine -> ADP + 5-amino-1-(5-phospho-D-ribosyl)imidazole + 2 H+ + phosphate  (cytoplasm)
   Genes: ERR2221349.contigs.RAST.CDS.1657
   MetaNetX MNXR103157

10. Phosphoribosylaminoimidazole carboxylase (AIRC4), EC 4.1.1.21
   5-amino-1-(5-phospho-D-ribosyl)imidazole + ATP + Bicarbonate -> 5-amino-1-(5-phospho-D-ribosyl)imidazole-4-carboxylate + ADP + H+ + phosphate  (cytoplasm)
   Genes: ERR2221349.contigs.RAST.CDS.1664 and (ERR2221349.contigs.RAST.CDS.1663 or ERR2221349.contigs.RAST.CDS.2428)
   MetaNetX MNXR79878

11. phosphoribosylaminoimidazolesuccinocarboxamide synthase (PRASCSi), EC 6.3.2.6
   5-amino-1-(5-phospho-D-ribosyl)imidazole-4-carboxylate + L-aspartate + ATP -> (S)-2-[5-Amino-1-(5-phospho-D-ribosyl)imidazole-4-carboxamido]succinate + ADP + H+ + phosphate  (cytoplasm)
   Genes: ERR2221349.contigs.RAST.CDS.1662
   MetaNetX MNXR103158